# Cardiolipin Biosynthesis CL(i-13:0/i-21:0/i-17:0/i-12:0) (SMP0060043, PW060989)

Organism: Homo sapiens
Category: Disease

## Description
Cardiolipin (CL) is an important component of the inner mitochondrial membrane where it constitutes about 20% of the total lipid composition. It is essential for the optimal function of numerous enzymes that are involved in mitochondrial energy metabolism. (Wikipedia) Cardiolipin biosynthesis occurs mainly in the mitochondria, but there also exists an alternative synthesis route for CDP-diacylglycerol that takes place in the endoplasmic reticulum. This second route may supplement this pathway. All membrane-localized enzymes are coloured dark green in the image. First, dihydroxyacetone phosphate (or glycerone phosphate) from glycolysis is used by the cytosolic enzyme glycerol-3-phosphate dehydrogenase [NAD(+)] to synthesize sn-glycerol 3-phosphate. Second, the mitochondrial outer membrane enzyme glycerol-3-phosphate acyltransferase esterifies an acyl-group to the sn-1 position of sn-glycerol 3-phosphate to form 1-acyl-sn-glycerol 3-phosphate (lysophosphatidic acid or LPA). Third, the enzyme 1-acyl-sn-glycerol-3-phosphate acyltransferase converts LPA into phosphatidic acid (PA or 1,2-diacyl-sn-glycerol 3-phosphate) by esterifying an acyl-group to the sn-2 position of the glycerol backbone. PA is then transferred to the inner mitochondrial membrane to continue cardiolipin synthesis. Fourth, magnesium-dependent phosphatidate cytidylyltransferase catalyzes the conversion of PA into CDP-diacylglycerol. Fifth, CDP-diacylglycerol--glycerol-3-phosphate 3-phosphatidyltransferase synthesizes phosphatidylglycerophosphate (PGP). Sixth, phosphatidylglycerophosphatase and protein-tyrosine phosphatase dephosphorylates PGP to form phosphatidylglycerol (PG). Last, cardiolipin synthase catalyzes the synthesis of cardiolipin by transferring a phosphatidyl group from a second CDP-diacylglycerol to PG. It requires a divalent metal cation cofactor. Newly synthesized cardiolipins undergo remodeling, a process carried out by the enzyme tafazzin. A mutated tafazzin gene disrupts this post-synthetic remodeling and causes Barth syndrome (BTHS), an X-linked human disease (PMID: 16973164). BTHS patients seem to lack acyl specificity and consequently, many potential cardiolipin species can exist (PMID: 16226238).

## Proteins
Phosphatidate cytidylyltransferase 2 (CDS2, O95674); Cardiolipin synthase (CRLS1, Q9UJA2); CDP-diacylglycerol--glycerol-3-phosphate 3-phosphatidyltransferase, mitochondrial (PGS1, Q32NB8); Glycerol-3-phosphate acyltransferase 1, mitochondrial (GPAM, Q9HCL2); Glycerol-3-phosphate dehydrogenase [NAD(+)], cytoplasmic (GPD1, P21695); Phosphatidylglycerophosphatase and protein-tyrosine phosphatase 1 (PTPMT1, Q8WUK0); 1-acyl-sn-glycerol-3-phosphate acyltransferase epsilon (AGPAT5, Q9NUQ2)

## Metabolites
CDP-DG(i-13:0/i-21:0); CDP-DG(i-17:0/i-12:0); CL(i-13:0/i-21:0/i-17:0/i-12:0); Coenzyme A; Cytidine monophosphate; Cytidine triphosphate; Dihydroxyacetone phosphate; Glycerol 3-phosphate; Hydrogen Ion; Isoheneicosanoyl-CoA; Isotridecanoyl-CoA; LPA(i-13:0/0:0); NAD; NADH; PA(i-13:0/i-21:0); PG(i-13:0/i-21:0); PGP(i-13:0/i-21:0); Phosphate; Pyrophosphate; Water

## Reactions and transport
1. NADH + Dihydroxyacetone phosphate + Hydrogen Ion => NAD + Glycerol 3-phosphate; catalyst: Glycerol-3-phosphate dehydrogenase [NAD(+)], cytoplasmic (GPD1)
2. Isotridecanoyl-CoA + Glycerol 3-phosphate => Coenzyme A + LPA(i-13:0/0:0); catalyst: Glycerol-3-phosphate acyltransferase 1, mitochondrial (GPAM)
3. LPA(i-13:0/0:0) + Isoheneicosanoyl-CoA => Coenzyme A + PA(i-13:0/i-21:0); catalyst: 1-acyl-sn-glycerol-3-phosphate acyltransferase epsilon (AGPAT5)
4. Cytidine triphosphate + PA(i-13:0/i-21:0) => CDP-DG(i-13:0/i-21:0) + Pyrophosphate; catalyst: Phosphatidate cytidylyltransferase 2 (CDS2); EC 2.7.7.41
5. CDP-DG(i-13:0/i-21:0) + Glycerol 3-phosphate => Cytidine monophosphate + PGP(i-13:0/i-21:0); catalyst: CDP-diacylglycerol--glycerol-3-phosphate 3-phosphatidyltransferase, mitochondrial (PGS1); EC 2.7.8.5
6. PGP(i-13:0/i-21:0) + Water => PG(i-13:0/i-21:0) + Phosphate; catalyst: Phosphatidylglycerophosphatase and protein-tyrosine phosphatase 1 (PTPMT1)
7. PG(i-13:0/i-21:0) + CDP-DG(i-17:0/i-12:0) => Cytidine monophosphate + CL(i-13:0/i-21:0/i-17:0/i-12:0); catalyst: Cardiolipin synthase (CRLS1)

## Linked pathways
Glycolysis via Dihydroxyacetone phosphate

## References
PMID 16678169, PMID 21173190, PMID 22409430, PMID 18238778, PMID 16460752, PMID 24549054, PMID 7772607, PMID 14702039, PMID 17974005